One subsystem of AGORA 1.03 Rothia dentocariosa ATCC 17931, a genome-scale metabolic model of Rothia dentocariosa ATCC 17931: 29 reactions and 19 genes.

1. 4-amino-4-deoxychorismate synthase, EC 2.6.1.85
   chorismate + L-glutamine → 4-amino-4-deoxychorismate + L-glutamate(1-)  (cytosol)
   Genes: 762948.3.peg.406 or 762948.3.peg.540

2. 4-aminobenzoate synthase, EC 4.1.3.38
   4-amino-4-deoxychorismate → 4-Aminobenzoate + proton + pyruvate  (cytosol)
   Genes: 762948.3.peg.406 or 762948.3.peg.540

3. dihydropteroate synthase
   2-Amino-4-hydroxy-6-hydroxymethyl-7,8-dihydropteridine + 4-Aminobenzoate → Dihydropteroate + Water  (cytosol)
   Genes: g.3274.peg.1870

4. dihydrofolate synthase, EC 6.3.2.12, 6.3.2.17
   ATP + Dihydropteroate + L-glutamate(1-) → ADP + 7,8-Dihydrofolate + proton + hydrogenphosphate  (cytosol)
   Genes: 762948.3.peg.1306

5. dihydrofolate reductase
   7,8-Dihydrofolate + Nicotinamide adenine dinucleotide phosphate ⇌ Folate + Nicotinamide adenine dinucleotide phosphate - reduced  (cytosol)
   Genes: g.3274.peg.1200

6. Dihydrofolate Reductase, EC 1.5.1.3
   7,8-Dihydrofolate + proton + Nicotinamide adenine dinucleotide phosphate - reduced ⇌ Nicotinamide adenine dinucleotide phosphate + 5,6,7,8-Tetrahydrofolate  (cytosol)
   Genes: 762948.3.peg.6

7. Folylpolyglutamate Synthetase
   ATP + 4 L-glutamate(1-) + 5,6,7,8-Tetrahydrofolate → pentaglutamyl folate (THF) + ADP + 3 Water + proton + hydrogenphosphate  (cytosol)
   Genes: 762948.3.peg.1306

8. TetrahydrofolateL-glutamate gamma-ligase (ADP-forming), EC 6.3.2.17
   ATP + L-glutamate(1-) + 5,6,7,8-Tetrahydrofolate → ADP + proton + hydrogenphosphate + Tetrahydrofolyl-[Glu](2)  (cytosol)
   Genes: g.3274.peg.1367 and g.3274.peg.1367

9. Formate-Tetrahydrofolate Ligase
   ATP + Formate + 5,6,7,8-Tetrahydrofolate → 10-Formyltetrahydrofolate + ADP + hydrogenphosphate  (cytosol)
   Genes: g.3274.peg.1951

10. Folylpolyglutamate Synthetase (10Fthf)
   10-Formyltetrahydrofolate + ATP + 4 L-glutamate(1-) → 10-formyltetrahydrofolate-[Glu](5) + ADP + 3 Water + proton + hydrogenphosphate  (cytosol)
   Genes: g.3274.peg.1367 and g.3274.peg.1367

11. Methenyltetrahydrofolate Cyclohydrolase, EC 1.5.1.15, 3.5.4.9
   Water + 5,10-Methenyltetrahydrofolate ⇌ 10-Formyltetrahydrofolate + proton  (cytosol)
   Genes: g.3274.peg.1951 or (g.3274.peg.710 and g.3274.peg.710)

12. Glutamate formiminotransferase (EC 2.1.2.5) @ Glutamate formyltransferase
   5-Formiminotetrahydrofolate + L-glutamate(1-) ⇌ N-Formimidoyl-L-glutamate + proton + 5,6,7,8-Tetrahydrofolate  (cytosol)
   Genes: g.3274.peg.1689

13. Glycine Cleavage System, EC 1.4.4.2, 1.8.1.4, 2.1.2.10
   Glycine + Nicotinamide adenine dinucleotide + 5,6,7,8-Tetrahydrofolate → carbon dioxide + 5,10-Methylenetetrahydrofolate + Nicotinamide adenine dinucleotide - reduced + Ammonium  (cytosol)
   Genes: g.3274.peg.290

14. methylenetetrahydrofolate reductase NADPH2
   5-Methyltetrahydrofolate + Nicotinamide adenine dinucleotide phosphate ⇌ 2 proton + 5,10-Methylenetetrahydrofolate + Nicotinamide adenine dinucleotide phosphate - reduced  (cytosol)
   Genes: g.3274.peg.730

15. Methylenetetrahydrofolate Dehydrogenase (NADP), EC 1.5.1.5
   5,10-Methylenetetrahydrofolate + Nicotinamide adenine dinucleotide phosphate ⇌ 5,10-Methenyltetrahydrofolate + Nicotinamide adenine dinucleotide phosphate - reduced  (cytosol)
   Genes: g.3274.peg.710 and g.3274.peg.710

16. aminomethyltransferase
   5-formyltetrahydrofolate(2-) + proton ⇌ Water + 5,10-Methenyltetrahydrofolate  (cytosol)
   Genes: g.3274.peg.290

17. Methylenetetrahydrofolate Dehydrogenase (NAD), EC 1.5.1.15
   5,10-Methylenetetrahydrofolate + Nicotinamide adenine dinucleotide ⇌ 5,10-Methenyltetrahydrofolate + Nicotinamide adenine dinucleotide - reduced  (cytosol)

18. 5-Methyltetrahydrofolate:NAD+ Oxidoreductase / Ec:1.5.1.20
   5-Methyltetrahydrofolate + Nicotinamide adenine dinucleotide ⇌ 2 proton + 5,10-Methylenetetrahydrofolate + Nicotinamide adenine dinucleotide - reduced  (cytosol)
   Genes: g.3274.peg.730

19. dihydropteroate synthase, EC 2.5.1.15
   4-Aminobenzoate + 6-hydroxymethyl-dihydropterin pyrophosphate → Dihydropteroate + Diphosphate  (cytosol)
   Genes: 762948.3.peg.321

20. dihydropteroate synthase, EC 2.5.1.15
   2-Amino-4-hydroxy-6-hydroxymethyl-7,8-dihydropteridine diphosphate + 4-Aminobenzoate → Dihydropteroate + Diphosphate  (cytosol)
   Genes: g.3274.peg.1870

21. dihydroneopterin aldolase
   Dihydroneopterin → 2-Amino-4-hydroxy-6-hydroxymethyl-7,8-dihydropteridine + glycolaldehyde  (cytosol)
   Genes: g.3274.peg.1725

22. 2-amino-4-hydroxy-6-hydroxymethyldihydropteridine diphosphokinase
   2-Amino-4-hydroxy-6-hydroxymethyl-7,8-dihydropteridine + ATP → 2-Amino-4-hydroxy-6-hydroxymethyl-7,8-dihydropteridine diphosphate + AMP + proton  (cytosol)
   Genes: g.3274.peg.1166

23. dihydroneopterin aldolase
   Dihydroneopterin → 6-hydroxymethyl dihydropterin + glycolaldehyde  (cytosol)
   Genes: 762948.3.peg.320

24. 6-hydroxymethyl-dihydropterin pyrophosphokinase, EC 2.7.6.3
   6-hydroxymethyl dihydropterin + ATP → 6-hydroxymethyl-dihydropterin pyrophosphate + AMP + proton  (cytosol)
   Genes: 762948.3.peg.319

25. 5-Formethyltetrahydrofolate Cyclo-Ligase, EC 6.3.3.2
   5-formyltetrahydrofolate(2-) + ATP → ADP + 5,10-Methenyltetrahydrofolate + hydrogenphosphate  (cytosol)
   Genes: g.3274.peg.1563

26. GTP 7, 8-8, 9-Dihydrolase, EC 3.5.4.16
   GTP + Water → Formamidopyrimidine nucleoside triphosphate  (cytosol)
   Genes: g.3274.peg.1593

27. Formamidopyrimidine Nucleoside Triphosphate 7, 8-8, 9-Dihydrolase, EC 3.5.4.16
   Formamidopyrimidine nucleoside triphosphate + Water → 2,5-Diaminopyrimidine nucleoside triphosphate + Formate + proton  (cytosol)
   Genes: g.3274.peg.1593

28. GTP 7, 8-8, 9-Dihydrolase, EC 3.5.4.16
   2,5-Diaminopyrimidine nucleoside triphosphate → 2,5-Diamino-6-(5-triphosphoryl-3,4-trihydroxy-2-oxopentyl)- amino-4-oxopyrimidine  (cytosol)
   Genes: g.3274.peg.1593

29. 2-Amino-4-Hydroxy-6- (Erythro-1, 2, 3-Trihydroxypropyl) Dihydropteridine Triphosphate 7, 8-8, 9-Dihydrolase, EC 3.5.4.16
   7,8-dihydroneopterin 3-triphosphate(4-) + Water → 2,5-Diamino-6-(5-triphosphoryl-3,4-trihydroxy-2-oxopentyl)- amino-4-oxopyrimidine  (cytosol)
   Genes: g.3274.peg.1593

Genes: 762948.3.peg.406, 762948.3.peg.540, g.3274.peg.1200, 762948.3.peg.6, 762948.3.peg.1306, g.3274.peg.1725, 762948.3.peg.320, g.3274.peg.1870, 762948.3.peg.321, g.3274.peg.290, g.3274.peg.1367, g.3274.peg.1563, g.3274.peg.1951, g.3274.peg.1689, g.3274.peg.1166, 762948.3.peg.319, g.3274.peg.730, g.3274.peg.710, g.3274.peg.1593

Subsystem: Folate metabolism